Pathway: Metabolic pathways - Sphaerotilus microaerophilus (part 1 of 9)
KEGG pathway smio01100
Organism: Sphaerotilus microaerophilus (Prokaryotes > Bacteria > Betaproteobacteria > Sphaerotilus)
Genes are placed on KEGG's reference pathway by orthology. The organism may not use every step.
Class: Pathway map

Fatty acid biosynthesis, elongation (module M00083, complete in this genome)
(1) Acetyl-[acyl-carrier protein] + Malonyl-[acyl-carrier protein] <=> Acetoacetyl-[acp]. Acetyl-[acyl-carrier protein] + Malonyl-[acyl-carrier protein] <=> Acetoacetyl-[acp] + CO2 + Acyl-carrier protein (R04355, EC 2.3.1.179, 2.3.1.41). Catalysed by 3-oxoacyl-[acyl-carrier-protein] synthase I: CATMQ487_18210, CATMQ487_44280, fabF_2 (CATMQ487_44410); 3-oxoacyl-[acyl-carrier-protein] synthase II: fabF_1 (CATMQ487_12900), CATMQ487_44180.
(2) Acetoacetyl-[acp] <=> (3R)-3-Hydroxybutanoyl-[acyl-carrier protein]. (3R)-3-Hydroxybutanoyl-[acyl-carrier protein] + NADP+ <=> Acetoacetyl-[acp] + NADPH + H+ (R04533, EC 1.1.1.100). Catalysed by 3-oxoacyl-[acyl-carrier protein] reductase: fabG_1 (CATMQ487_12920), CATMQ487_34560, CATMQ487_40840, CATMQ487_41320, fabG_4 (CATMQ487_44380), CATMQ487_51960.
(3) (3R)-3-Hydroxybutanoyl-[acyl-carrier protein] <=> But-2-enoyl-[acyl-carrier protein]. (3R)-3-Hydroxybutanoyl-[acyl-carrier protein] <=> But-2-enoyl-[acyl-carrier protein] + H2O (R04428, EC 4.2.1.59). Catalysed by 3-hydroxyacyl-[acyl-carrier-protein] dehydratase: fabZ (CATMQ487_36640).
(4) But-2-enoyl-[acyl-carrier protein] <=> Butyryl-[acp]. Butyryl-[acp] + NAD+ <=> But-2-enoyl-[acyl-carrier protein] + NADH + H+ (R04429, EC 1.3.1.9). Catalysed by enoyl-[acyl-carrier protein] reductase I: CATMQ487_26890, fabI (CATMQ487_29230). Alternatively: Butyryl-[acp] + NADP+ <=> But-2-enoyl-[acyl-carrier protein] + NADPH + H+ (R04430, EC 1.3.1.10). Catalysed by enoyl-[acyl-carrier protein] reductase I: CATMQ487_26890, fabI.
(5) Butyryl-[acp] + Malonyl-[acyl-carrier protein] <=> 3-Oxohexanoyl-[acp]. Butyryl-[acp] + Malonyl-[acyl-carrier protein] <=> 3-Oxohexanoyl-[acp] + CO2 + Acyl-carrier protein (R04952, EC 2.3.1.179, 2.3.1.41). Catalysed by 3-oxoacyl-[acyl-carrier-protein] synthase I: CATMQ487_18210, CATMQ487_44280, fabF_2; 3-oxoacyl-[acyl-carrier-protein] synthase II: fabF_1, CATMQ487_44180.
(6) 3-Oxohexanoyl-[acp] <=> (3R)-3-Hydroxyhexanoyl-[acyl-carrier protein]. (3R)-3-Hydroxyhexanoyl-[acyl-carrier protein] + NADP+ <=> 3-Oxohexanoyl-[acp] + NADPH + H+ (R04953, EC 1.1.1.100). Catalysed by 3-oxoacyl-[acyl-carrier protein] reductase: fabG_1, CATMQ487_34560, CATMQ487_40840, CATMQ487_41320, fabG_4, CATMQ487_51960.
(7) (3R)-3-Hydroxyhexanoyl-[acyl-carrier protein] <=> trans-Hex-2-enoyl-[acp]. (3R)-3-Hydroxyhexanoyl-[acyl-carrier protein] <=> trans-Hex-2-enoyl-[acp] + H2O (R04954, EC 4.2.1.59). Catalysed by 3-hydroxyacyl-[acyl-carrier-protein] dehydratase: fabZ.
(8) trans-Hex-2-enoyl-[acp] <=> Hexanoyl-[acp]. Hexanoyl-[acp] + NAD+ <=> trans-Hex-2-enoyl-[acp] + NADH + H+ (R04955, EC 1.3.1.9). Catalysed by enoyl-[acyl-carrier protein] reductase I: CATMQ487_26890, fabI. Alternatively: Hexanoyl-[acp] + NADP+ <=> trans-Hex-2-enoyl-[acp] + NADPH + H+ (R04956, EC 1.3.1.10). Catalysed by enoyl-[acyl-carrier protein] reductase I: CATMQ487_26890, fabI.
(9) Hexanoyl-[acp] + Malonyl-[acyl-carrier protein] <=> 3-Oxooctanoyl-[acp]. Hexanoyl-[acp] + Malonyl-[acyl-carrier protein] <=> 3-Oxooctanoyl-[acp] + CO2 + Acyl-carrier protein (R04957, EC 2.3.1.179, 2.3.1.41). Catalysed by 3-oxoacyl-[acyl-carrier-protein] synthase I: CATMQ487_18210, CATMQ487_44280, fabF_2; 3-oxoacyl-[acyl-carrier-protein] synthase II: fabF_1, CATMQ487_44180.
(10) 3-Oxooctanoyl-[acp] <=> (3R)-3-Hydroxyoctanoyl-[acyl-carrier protein]. (3R)-3-Hydroxyoctanoyl-[acyl-carrier protein] + NADP+ <=> 3-Oxooctanoyl-[acp] + NADPH + H+ (R04536, EC 1.1.1.100). Catalysed by 3-oxoacyl-[acyl-carrier protein] reductase: fabG_1, CATMQ487_34560, CATMQ487_40840, CATMQ487_41320, fabG_4, CATMQ487_51960.
(11) (3R)-3-Hydroxyoctanoyl-[acyl-carrier protein] <=> trans-Oct-2-enoyl-[acp]. (3R)-3-Hydroxyoctanoyl-[acyl-carrier protein] <=> trans-Oct-2-enoyl-[acp] + H2O (R04537, EC 4.2.1.59). Catalysed by 3-hydroxyacyl-[acyl-carrier-protein] dehydratase: fabZ.
(12) trans-Oct-2-enoyl-[acp] <=> Octanoyl-[acp]. Octanoyl-[acp] + NAD+ <=> trans-Oct-2-enoyl-[acp] + NADH + H+ (R04958, EC 1.3.1.9). Catalysed by enoyl-[acyl-carrier protein] reductase I: CATMQ487_26890, fabI. Alternatively: Octanoyl-[acp] + NADP+ <=> trans-Oct-2-enoyl-[acp] + NADPH + H+ (R04959, EC 1.3.1.10). Catalysed by enoyl-[acyl-carrier protein] reductase I: CATMQ487_26890, fabI.
(13) Octanoyl-[acp] + Malonyl-[acyl-carrier protein] <=> 3-Oxodecanoyl-[acp]. Octanoyl-[acp] + Malonyl-[acyl-carrier protein] <=> 3-Oxodecanoyl-[acp] + CO2 + Acyl-carrier protein (R04960, EC 2.3.1.179, 2.3.1.41). Catalysed by 3-oxoacyl-[acyl-carrier-protein] synthase I: CATMQ487_18210, CATMQ487_44280, fabF_2; 3-oxoacyl-[acyl-carrier-protein] synthase II: fabF_1, CATMQ487_44180.
(14) 3-Oxodecanoyl-[acp] <=> (3R)-3-Hydroxydecanoyl-[acyl-carrier protein]. (3R)-3-Hydroxydecanoyl-[acyl-carrier protein] + NADP+ <=> 3-Oxodecanoyl-[acp] + NADPH (R04534, EC 1.1.1.100). Catalysed by 3-oxoacyl-[acyl-carrier protein] reductase: fabG_1, CATMQ487_34560, CATMQ487_40840, CATMQ487_41320, fabG_4, CATMQ487_51960.
(15) (3R)-3-Hydroxydecanoyl-[acyl-carrier protein] <=> trans-Dec-2-enoyl-[acp]. (3R)-3-Hydroxydecanoyl-[acyl-carrier protein] <=> trans-Dec-2-enoyl-[acp] + H2O (R04535, EC 4.2.1.59). Catalysed by 3-hydroxyacyl-[acyl-carrier-protein] dehydratase: fabZ.
(16) trans-Dec-2-enoyl-[acp] <=> Decanoyl-[acp]. Decanoyl-[acp] + NAD+ <=> trans-Dec-2-enoyl-[acp] + NADH + H+ (R04961, EC 1.3.1.9). Catalysed by enoyl-[acyl-carrier protein] reductase I: CATMQ487_26890, fabI. Alternatively: Decanoyl-[acp] + NADP+ <=> trans-Dec-2-enoyl-[acp] + NADPH + H+ (R04962, EC 1.3.1.10). Catalysed by enoyl-[acyl-carrier protein] reductase I: CATMQ487_26890, fabI.
(17) Decanoyl-[acp] + Malonyl-[acyl-carrier protein] <=> 3-Oxododecanoyl-[acp]. Decanoyl-[acp] + Malonyl-[acyl-carrier protein] <=> 3-Oxododecanoyl-[acp] + CO2 + Acyl-carrier protein (R04963, EC 2.3.1.179, 2.3.1.41). Catalysed by 3-oxoacyl-[acyl-carrier-protein] synthase I: CATMQ487_18210, CATMQ487_44280, fabF_2; 3-oxoacyl-[acyl-carrier-protein] synthase II: fabF_1, CATMQ487_44180.
(18) 3-Oxododecanoyl-[acp] <=> (3R)-3-Hydroxydodecanoyl-[acyl-carrier protein]. (3R)-3-Hydroxydodecanoyl-[acyl-carrier protein] + NADP+ <=> 3-Oxododecanoyl-[acp] + NADPH + H+ (R04964, EC 1.1.1.100). Catalysed by 3-oxoacyl-[acyl-carrier protein] reductase: fabG_1, CATMQ487_34560, CATMQ487_40840, CATMQ487_41320, fabG_4, CATMQ487_51960.
(19) (3R)-3-Hydroxydodecanoyl-[acyl-carrier protein] <=> trans-Dodec-2-enoyl-[acp]. (3R)-3-Hydroxydodecanoyl-[acyl-carrier protein] <=> trans-Dodec-2-enoyl-[acp] + H2O (R04965, EC 4.2.1.59). Catalysed by 3-hydroxyacyl-[acyl-carrier-protein] dehydratase: fabZ.
(20) trans-Dodec-2-enoyl-[acp] <=> Dodecanoyl-[acyl-carrier protein]. Dodecanoyl-[acyl-carrier protein] + NAD+ <=> trans-Dodec-2-enoyl-[acp] + NADH + H+ (R04724, EC 1.3.1.9). Catalysed by enoyl-[acyl-carrier protein] reductase I: CATMQ487_26890, fabI. Alternatively: Dodecanoyl-[acyl-carrier protein] + NADP+ <=> trans-Dodec-2-enoyl-[acp] + NADPH + H+ (R04725, EC 1.3.1.10). Catalysed by enoyl-[acyl-carrier protein] reductase I: CATMQ487_26890, fabI.
(21) Dodecanoyl-[acyl-carrier protein] + Malonyl-[acyl-carrier protein] <=> 3-Oxotetradecanoyl-[acp]. Dodecanoyl-[acyl-carrier protein] + Malonyl-[acyl-carrier protein] <=> 3-Oxotetradecanoyl-[acp] + CO2 + Acyl-carrier protein (R04726, EC 2.3.1.179, 2.3.1.41). Catalysed by 3-oxoacyl-[acyl-carrier-protein] synthase I: CATMQ487_18210, CATMQ487_44280, fabF_2; 3-oxoacyl-[acyl-carrier-protein] synthase II: fabF_1, CATMQ487_44180.
(22) 3-Oxotetradecanoyl-[acp] <=> (3R)-3-Hydroxytetradecanoyl-[acyl-carrier protein]. (3R)-3-Hydroxytetradecanoyl-[acyl-carrier protein] + NADP+ <=> 3-Oxotetradecanoyl-[acp] + NADPH + H+ (R04566, EC 1.1.1.100). Catalysed by 3-oxoacyl-[acyl-carrier protein] reductase: fabG_1, CATMQ487_34560, CATMQ487_40840, CATMQ487_41320, fabG_4, CATMQ487_51960.
(23) (3R)-3-Hydroxytetradecanoyl-[acyl-carrier protein] <=> trans-Tetradec-2-enoyl-[acp]. (3R)-3-Hydroxytetradecanoyl-[acyl-carrier protein] <=> trans-Tetradec-2-enoyl-[acp] + H2O (R04568, EC 4.2.1.59). Catalysed by 3-hydroxyacyl-[acyl-carrier-protein] dehydratase: fabZ.
(24) trans-Tetradec-2-enoyl-[acp] <=> Tetradecanoyl-[acp]. Tetradecanoyl-[acp] + NAD+ <=> trans-Tetradec-2-enoyl-[acp] + NADH + H+ (R04966, EC 1.3.1.9). Catalysed by enoyl-[acyl-carrier protein] reductase I: CATMQ487_26890, fabI. Alternatively: Tetradecanoyl-[acp] + NADP+ <=> trans-Tetradec-2-enoyl-[acp] + NADPH + H+ (R04967, EC 1.3.1.10). Catalysed by enoyl-[acyl-carrier protein] reductase I: CATMQ487_26890, fabI.
(25) Tetradecanoyl-[acp] + Malonyl-[acyl-carrier protein] <=> 3-Oxohexadecanoyl-[acp]. Tetradecanoyl-[acp] + Malonyl-[acyl-carrier protein] <=> 3-Oxohexadecanoyl-[acp] + CO2 + Acyl-carrier protein (R04968, EC 2.3.1.179, 2.3.1.41). Catalysed by 3-oxoacyl-[acyl-carrier-protein] synthase I: CATMQ487_18210, CATMQ487_44280, fabF_2; 3-oxoacyl-[acyl-carrier-protein] synthase II: fabF_1, CATMQ487_44180.
(26) 3-Oxohexadecanoyl-[acp] <=> (3R)-3-Hydroxypalmitoyl-[acyl-carrier protein]. (3R)-3-Hydroxypalmitoyl-[acyl-carrier protein] + NADP+ <=> 3-Oxohexadecanoyl-[acp] + NADPH + H+ (R04543, EC 1.1.1.100). Catalysed by 3-oxoacyl-[acyl-carrier protein] reductase: fabG_1, CATMQ487_34560, CATMQ487_40840, CATMQ487_41320, fabG_4, CATMQ487_51960.
(27) (3R)-3-Hydroxypalmitoyl-[acyl-carrier protein] <=> trans-Hexadec-2-enoyl-[acp]. (3R)-3-Hydroxypalmitoyl-[acyl-carrier protein] <=> trans-Hexadec-2-enoyl-[acp] + H2O (R04544, EC 4.2.1.59). Catalysed by 3-hydroxyacyl-[acyl-carrier-protein] dehydratase: fabZ.
(28) trans-Hexadec-2-enoyl-[acp] <=> Hexadecanoyl-[acp]. Hexadecanoyl-[acp] + NAD+ <=> trans-Hexadec-2-enoyl-[acp] + NADH + H+ (R04969, EC 1.3.1.9). Catalysed by enoyl-[acyl-carrier protein] reductase I: CATMQ487_26890, fabI. Alternatively: Hexadecanoyl-[acp] + NADP+ <=> trans-Hexadec-2-enoyl-[acp] + NADPH + H+ (R04970, EC 1.3.1.10). Catalysed by enoyl-[acyl-carrier protein] reductase I: CATMQ487_26890, fabI.

beta-Oxidation (module M00087, complete in this genome)
(1) Palmitoyl-CoA <=> trans-Hexadec-2-enoyl-CoA. Palmitoyl-CoA + FAD <=> trans-Hexadec-2-enoyl-CoA + FADH2 (R01279, EC 1.3.8.7, 1.3.8.8). Catalysed by acyl-CoA dehydrogenase: CATMQ487_06450, CATMQ487_09280, CATMQ487_21530, CATMQ487_35210; long-chain-acyl-CoA dehydrogenase: CATMQ487_08010.
(2) trans-Hexadec-2-enoyl-CoA <=> (S)-3-Hydroxyhexadecanoyl-CoA. (S)-3-Hydroxyhexadecanoyl-CoA <=> trans-Hexadec-2-enoyl-CoA + H2O (R04738, EC 4.2.1.17). Catalysed by enoyl-CoA hydratase: CATMQ487_07490, dcaE (CATMQ487_31840); 3-hydroxyacyl-CoA dehydrogenase / enoyl-CoA hydratase / 3-hydroxybutyryl-CoA epimerase: CATMQ487_32360.
(3) (S)-3-Hydroxyhexadecanoyl-CoA <=> 3-Oxopalmitoyl-CoA. (S)-3-Hydroxyhexadecanoyl-CoA + NAD+ <=> 3-Oxopalmitoyl-CoA + NADH + H+ (R04737, EC 1.1.1.35). Catalysed by 3-hydroxyacyl-CoA dehydrogenase / enoyl-CoA hydratase / 3-hydroxybutyryl-CoA epimerase: CATMQ487_32360; 3-hydroxyacyl-CoA dehydrogenase: CATMQ487_08350, CATMQ487_16360, CATMQ487_24130, CATMQ487_34540.
(4) 3-Oxopalmitoyl-CoA <=> Tetradecanoyl-CoA + Acetyl-CoA. Tetradecanoyl-CoA + Acetyl-CoA <=> CoA + 3-Oxopalmitoyl-CoA (R03991, EC 2.3.1.16). Catalysed by acetyl-CoA acyltransferase: CATMQ487_08360, CATMQ487_24140, CATMQ487_32020, atoB (CATMQ487_32090).
(5) Tetradecanoyl-CoA <=> trans-Tetradec-2-enoyl-CoA. Tetradecanoyl-CoA + FAD <=> trans-Tetradec-2-enoyl-CoA + FADH2 (R03990, EC 1.3.8.7, 1.3.8.8). Catalysed by acyl-CoA dehydrogenase: CATMQ487_06450, CATMQ487_09280, CATMQ487_21530, CATMQ487_35210; long-chain-acyl-CoA dehydrogenase: CATMQ487_08010.
(6) trans-Tetradec-2-enoyl-CoA <=> (S)-3-Hydroxytetradecanoyl-CoA. (S)-3-Hydroxytetradecanoyl-CoA <=> trans-Tetradec-2-enoyl-CoA + H2O (R04740, EC 4.2.1.17). Catalysed by enoyl-CoA hydratase: CATMQ487_07490, dcaE; 3-hydroxyacyl-CoA dehydrogenase / enoyl-CoA hydratase / 3-hydroxybutyryl-CoA epimerase: CATMQ487_32360.
(7) (S)-3-Hydroxytetradecanoyl-CoA <=> 3-Oxotetradecanoyl-CoA. (S)-3-Hydroxytetradecanoyl-CoA + NAD+ <=> 3-Oxotetradecanoyl-CoA + NADH (R04739, EC 1.1.1.35). Catalysed by 3-hydroxyacyl-CoA dehydrogenase / enoyl-CoA hydratase / 3-hydroxybutyryl-CoA epimerase: CATMQ487_32360; 3-hydroxyacyl-CoA dehydrogenase: CATMQ487_08350, CATMQ487_16360, CATMQ487_24130, CATMQ487_34540.
(8) 3-Oxotetradecanoyl-CoA <=> Lauroyl-CoA + Acetyl-CoA. Lauroyl-CoA + Acetyl-CoA <=> CoA + 3-Oxotetradecanoyl-CoA (R03858, EC 2.3.1.16). Catalysed by acetyl-CoA acyltransferase: CATMQ487_08360, CATMQ487_24140, CATMQ487_32020, atoB.
(9) Lauroyl-CoA <=> 2-trans-Dodecenoyl-CoA. Lauroyl-CoA + FAD <=> 2-trans-Dodecenoyl-CoA + FADH2 (R03857, EC 1.3.8.7, 1.3.8.8). Catalysed by acyl-CoA dehydrogenase: CATMQ487_06450, CATMQ487_09280, CATMQ487_21530, CATMQ487_35210; long-chain-acyl-CoA dehydrogenase: CATMQ487_08010.
(10) 2-trans-Dodecenoyl-CoA <=> (S)-3-Hydroxydodecanoyl-CoA. (S)-3-Hydroxydodecanoyl-CoA <=> 2-trans-Dodecenoyl-CoA + H2O (R04170, EC 4.2.1.17). Catalysed by enoyl-CoA hydratase: CATMQ487_07490, dcaE; 3-hydroxyacyl-CoA dehydrogenase / enoyl-CoA hydratase / 3-hydroxybutyryl-CoA epimerase: CATMQ487_32360.
(11) (S)-3-Hydroxydodecanoyl-CoA <=> 3-Oxododecanoyl-CoA. (S)-3-Hydroxydodecanoyl-CoA + NAD+ <=> 3-Oxododecanoyl-CoA + NADH + H+ (R04741, EC 1.1.1.35). Catalysed by 3-hydroxyacyl-CoA dehydrogenase / enoyl-CoA hydratase / 3-hydroxybutyryl-CoA epimerase: CATMQ487_32360; 3-hydroxyacyl-CoA dehydrogenase: CATMQ487_08350, CATMQ487_16360, CATMQ487_24130, CATMQ487_34540.
(12) 3-Oxododecanoyl-CoA <=> Decanoyl-CoA + Acetyl-CoA. Decanoyl-CoA + Acetyl-CoA <=> CoA + 3-Oxododecanoyl-CoA (R04742, EC 2.3.1.16). Catalysed by acetyl-CoA acyltransferase: CATMQ487_08360, CATMQ487_24140, CATMQ487_32020, atoB.
(13) Decanoyl-CoA <=> trans-Dec-2-enoyl-CoA. Decanoyl-CoA + FAD <=> trans-Dec-2-enoyl-CoA + FADH2 (R04754, EC 1.3.8.7, 1.3.8.8). Catalysed by acyl-CoA dehydrogenase: CATMQ487_06450, CATMQ487_09280, CATMQ487_21530, CATMQ487_35210; long-chain-acyl-CoA dehydrogenase: CATMQ487_08010.
(14) trans-Dec-2-enoyl-CoA <=> (S)-Hydroxydecanoyl-CoA. (S)-Hydroxydecanoyl-CoA <=> trans-Dec-2-enoyl-CoA + H2O (R04744, EC 4.2.1.17). Catalysed by enoyl-CoA hydratase: CATMQ487_07490, dcaE; 3-hydroxyacyl-CoA dehydrogenase / enoyl-CoA hydratase / 3-hydroxybutyryl-CoA epimerase: CATMQ487_32360.
(15) (S)-Hydroxydecanoyl-CoA <=> 3-Oxodecanoyl-CoA. (S)-Hydroxydecanoyl-CoA + NAD+ <=> 3-Oxodecanoyl-CoA + NADH + H+ (R04743, EC 1.1.1.35). Catalysed by 3-hydroxyacyl-CoA dehydrogenase: CATMQ487_08350, CATMQ487_16360, CATMQ487_24130, CATMQ487_34540.
(16) 3-Oxodecanoyl-CoA <=> Octanoyl-CoA + Acetyl-CoA. Octanoyl-CoA + Acetyl-CoA <=> CoA + 3-Oxodecanoyl-CoA (R03778, EC 2.3.1.16). Catalysed by acetyl-CoA acyltransferase: CATMQ487_08360, CATMQ487_24140, CATMQ487_32020, atoB.
(17) Octanoyl-CoA <=> trans-Oct-2-enoyl-CoA. Octanoyl-CoA + FAD <=> trans-Oct-2-enoyl-CoA + FADH2 (R03777, EC 1.3.8.7, 1.3.8.8). Catalysed by acyl-CoA dehydrogenase: CATMQ487_06450, CATMQ487_09280, CATMQ487_21530, CATMQ487_35210; long-chain-acyl-CoA dehydrogenase: CATMQ487_08010.
(18) trans-Oct-2-enoyl-CoA <=> (S)-3-Hydroxyoctanoyl-CoA. (S)-3-Hydroxyoctanoyl-CoA <=> trans-Oct-2-enoyl-CoA + H2O (R04746, EC 4.2.1.17). Catalysed by enoyl-CoA hydratase: CATMQ487_07490, dcaE; 3-hydroxyacyl-CoA dehydrogenase / enoyl-CoA hydratase / 3-hydroxybutyryl-CoA epimerase: CATMQ487_32360.
(19) (S)-3-Hydroxyoctanoyl-CoA <=> 3-Oxooctanoyl-CoA. (S)-3-Hydroxyoctanoyl-CoA + NAD+ <=> 3-Oxooctanoyl-CoA + NADH + H+ (R04745, EC 1.1.1.35). Catalysed by 3-hydroxyacyl-CoA dehydrogenase / enoyl-CoA hydratase / 3-hydroxybutyryl-CoA epimerase: CATMQ487_32360; 3-hydroxyacyl-CoA dehydrogenase: CATMQ487_08350, CATMQ487_16360, CATMQ487_24130, CATMQ487_34540.
(20) 3-Oxooctanoyl-CoA <=> Hexanoyl-CoA + Acetyl-CoA. Hexanoyl-CoA + Acetyl-CoA <=> CoA + 3-Oxooctanoyl-CoA (R04747, EC 2.3.1.16). Catalysed by acetyl-CoA acyltransferase: CATMQ487_08360, CATMQ487_24140, CATMQ487_32020, atoB.
(21) Hexanoyl-CoA <=> trans-Hex-2-enoyl-CoA. Hexanoyl-CoA + FAD <=> trans-Hex-2-enoyl-CoA + FADH2 (R04751, EC 1.3.8.1, 1.3.8.7, 1.3.8.8). Catalysed by butyryl-CoA dehydrogenase: acads (CATMQ487_03940); acyl-CoA dehydrogenase: CATMQ487_06450, CATMQ487_09280, CATMQ487_21530, CATMQ487_35210; long-chain-acyl-CoA dehydrogenase: CATMQ487_08010.
(22) trans-Hex-2-enoyl-CoA <=> (S)-Hydroxyhexanoyl-CoA. (S)-Hydroxyhexanoyl-CoA <=> trans-Hex-2-enoyl-CoA + H2O (R04749, EC 4.2.1.17). Catalysed by enoyl-CoA hydratase: CATMQ487_07490, dcaE; 3-hydroxyacyl-CoA dehydrogenase / enoyl-CoA hydratase / 3-hydroxybutyryl-CoA epimerase: CATMQ487_32360.
(23) (S)-Hydroxyhexanoyl-CoA <=> 3-Oxohexanoyl-CoA. (S)-Hydroxyhexanoyl-CoA + NAD+ <=> 3-Oxohexanoyl-CoA + NADH + H+ (R04748, EC 1.1.1.35). Catalysed by 3-hydroxyacyl-CoA dehydrogenase / enoyl-CoA hydratase / 3-hydroxybutyryl-CoA epimerase: CATMQ487_32360; 3-hydroxyacyl-CoA dehydrogenase: CATMQ487_08350, CATMQ487_16360, CATMQ487_24130, CATMQ487_34540.
(24) 3-Oxohexanoyl-CoA <=> Butanoyl-CoA + Acetyl-CoA. Acetyl-CoA + Butanoyl-CoA <=> CoA + 3-Oxohexanoyl-CoA (R01177, EC 2.3.1.16, 2.3.1.9). Catalysed by acetyl-CoA C-acetyltransferase: CATMQ487_03890, CATMQ487_16750, CATMQ487_32370, CATMQ487_34420, phbA (CATMQ487_34590), CATMQ487_47150, CATMQ487_48260; acetyl-CoA acyltransferase: CATMQ487_08360, CATMQ487_24140, CATMQ487_32020, atoB.
(25) Butanoyl-CoA <=> Crotonoyl-CoA. Butanoyl-CoA + FAD <=> FADH2 + Crotonoyl-CoA (R01175, EC 1.3.8.1, 1.3.8.7). Catalysed by butyryl-CoA dehydrogenase: acads; acyl-CoA dehydrogenase: CATMQ487_06450, CATMQ487_09280, CATMQ487_21530, CATMQ487_35210.
(26) Crotonoyl-CoA <=> (S)-3-Hydroxybutanoyl-CoA. (S)-3-Hydroxybutanoyl-CoA <=> Crotonoyl-CoA + H2O (R03026, EC 4.2.1.17). Catalysed by enoyl-CoA hydratase: CATMQ487_07490, dcaE; 3-hydroxyacyl-CoA dehydrogenase / enoyl-CoA hydratase / 3-hydroxybutyryl-CoA epimerase: CATMQ487_32360.
(27) (S)-3-Hydroxybutanoyl-CoA <=> Acetoacetyl-CoA. (S)-3-Hydroxybutanoyl-CoA + NAD+ <=> Acetoacetyl-CoA + NADH + H+ (R01975, EC 1.1.1.35). Catalysed by 3-hydroxyacyl-CoA dehydrogenase / enoyl-CoA hydratase / 3-hydroxybutyryl-CoA epimerase: CATMQ487_32360; 3-hydroxyacyl-CoA dehydrogenase: CATMQ487_08350, CATMQ487_16360, CATMQ487_24130, CATMQ487_34540.
(28) Acetoacetyl-CoA <=> Acetyl-CoA. 2 Acetyl-CoA <=> CoA + Acetoacetyl-CoA (R00238, EC 2.3.1.16, 2.3.1.9). Catalysed by acetyl-CoA C-acetyltransferase: CATMQ487_03890, CATMQ487_16750, CATMQ487_32370, CATMQ487_34420, phbA, CATMQ487_47150, CATMQ487_48260; acetyl-CoA acyltransferase: CATMQ487_08360, CATMQ487_24140, CATMQ487_32020, atoB.

Catechol meta-cleavage, catechol => acetyl-CoA / 4-methylcatechol => propanoyl-CoA (module M00569, complete in this genome)
(1) Catechol <=> 2-Hydroxymuconate semialdehyde. Catechol + Oxygen <=> 2-Hydroxymuconate semialdehyde (R00816, EC 1.13.11.2). Catalysed by catechol 2,3-dioxygenase: CATMQ487_04140, CATMQ487_17540.
(2) 2-Hydroxymuconate semialdehyde <=> 2-Hydroxymuconate. 2-Hydroxymuconate semialdehyde + NAD+ + H2O <=> 2-Hydroxymuconate + NADH + H+ (R02762, EC 1.2.1.85). Catalysed by aminomuconate-semialdehyde/2-hydroxymuconate-6-semialdehyde dehydrogenase: CATMQ487_04120, CATMQ487_17550.
(3) 2-Hydroxymuconate <=> gamma-Oxalocrotonate (R03966, EC 5.3.2.6). Catalysed by 4-oxalocrotonate tautomerase: CATMQ487_04030.
(4) gamma-Oxalocrotonate <=> 2-Hydroxy-2,4-pentadienoate. gamma-Oxalocrotonate <=> 2-Hydroxy-2,4-pentadienoate + CO2 (R02602, EC 4.1.1.77). Catalysed by 2-oxo-3-hexenedioate decarboxylase: CATMQ487_04100, CATMQ487_17570.
* Alternative to steps 2-4: 2-Hydroxymuconate semialdehyde <=> 2-Hydroxy-2,4-pentadienoate. 2-Hydroxy-2,4-pentadienoate + Formate <=> 2-Hydroxymuconate semialdehyde + H2O (R02604, EC 3.7.1.9). Catalysed by 2-hydroxymuconate-semialdehyde hydrolase: CATMQ487_04090.
(5) 2-Hydroxy-2,4-pentadienoate <=> 4-Hydroxy-2-oxopentanoate. 2-Hydroxy-2,4-pentadienoate + H2O <=> 4-Hydroxy-2-oxopentanoate (R02601, EC 4.2.1.80). Catalysed by 2-keto-4-pentenoate hydratase: hsaE (CATMQ487_02860); 2-oxopent-4-enoate/cis-2-oxohex-4-enoate hydratase: CATMQ487_04110, CATMQ487_17560, CATMQ487_31610.
(6) 4-Hydroxy-2-oxopentanoate <=> Pyruvate + Acetaldehyde. Acetaldehyde + Pyruvate <=> 4-Hydroxy-2-oxopentanoate (R00750, EC 4.1.3.39). Catalysed by 4-hydroxy-2-oxovalerate/4-hydroxy-2-oxohexanoate aldolase: mhpE_1 (CATMQ487_04050), mhpE_2 (CATMQ487_17590), mhpE_3 (CATMQ487_31630).
(7) Acetaldehyde <=> Acetyl-CoA. Acetaldehyde + CoA + NAD+ <=> Acetyl-CoA + NADH + H+ (R00228, EC 1.2.1.10). Catalysed by acetaldehyde/propanal dehydrogenase: mhpF_1 (CATMQ487_04060), CATMQ487_17580, mhpF_2 (CATMQ487_31620).
(8) New starting compound: 4-Methylcatechol <=> 2-Hydroxy-5-methyl-cis,cis-muconic semialdehyde. 4-Methylcatechol + Oxygen <=> 2-Hydroxy-5-methyl-cis,cis-muconic semialdehyde (R05295, EC 1.13.11.2). Catalysed by catechol 2,3-dioxygenase: CATMQ487_04140, CATMQ487_17540.
(9) 2-Hydroxy-5-methyl-cis,cis-muconic semialdehyde <=> 2-Hydroxy-5-methyl-cis,cis-muconate. 2-Hydroxy-5-methyl-cis,cis-muconic semialdehyde + NAD+ + H2O <=> 2-Hydroxy-5-methyl-cis,cis-muconate + NADH + H+ (R05353, EC 1.2.1.85). Catalysed by aminomuconate-semialdehyde/2-hydroxymuconate-6-semialdehyde dehydrogenase: CATMQ487_04120, CATMQ487_17550.
(10) 2-Hydroxy-5-methyl-cis,cis-muconate <=> 2-Oxo-5-methyl-cis-muconate (R05389, EC 5.3.2.6). Catalysed by 4-oxalocrotonate tautomerase: CATMQ487_04030.
(11) 2-Oxo-5-methyl-cis-muconate <=> 2-Hydroxy-cis-hex-2,4-dienoate. 2-Oxo-5-methyl-cis-muconate <=> 2-Hydroxy-cis-hex-2,4-dienoate + CO2 (R05374, EC 4.1.1.77). Catalysed by 2-oxo-3-hexenedioate decarboxylase: CATMQ487_04100, CATMQ487_17570.
* Alternative to steps 9-11: 2-Hydroxy-5-methyl-cis,cis-muconic semialdehyde <=> 2-Hydroxy-cis-hex-2,4-dienoate. 2-Hydroxy-5-methyl-cis,cis-muconic semialdehyde + H2O <=> Formate + 2-Hydroxy-cis-hex-2,4-dienoate (R05865, EC 3.7.1.9). Catalysed by 2-hydroxymuconate-semialdehyde hydrolase: CATMQ487_04090.
(12) 2-Hydroxy-cis-hex-2,4-dienoate <=> 4-Hydroxy-2-oxohexanoic acid. 2-Hydroxy-cis-hex-2,4-dienoate + H2O <=> 4-Hydroxy-2-oxohexanoic acid (R05864, EC 4.2.1.132). Catalysed by 2-oxopent-4-enoate/cis-2-oxohex-4-enoate hydratase: CATMQ487_04110, CATMQ487_17560, CATMQ487_31610.
(13) 4-Hydroxy-2-oxohexanoic acid <=> Pyruvate + Propanal. Propanal + Pyruvate <=> 4-Hydroxy-2-oxohexanoic acid (R05298, EC 4.1.3.43). Catalysed by 4-hydroxy-2-oxovalerate/4-hydroxy-2-oxohexanoate aldolase: mhpE_1, mhpE_2, mhpE_3.
(14) Propanal <=> Propanoyl-CoA. Propanal + NAD+ + CoA <=> Propanoyl-CoA + NADH + H+ (R09097, EC 1.2.1.87). Catalysed by acetaldehyde/propanal dehydrogenase: mhpF_1, CATMQ487_17580, mhpF_2.

Reductive pentose phosphate cycle (Calvin cycle) (module M00165, complete in this genome)
(1) CO2 + D-Ribulose 1,5-bisphosphate <=> 3-Phospho-D-glycerate. D-Ribulose 1,5-bisphosphate + CO2 + H2O <=> 2 3-Phospho-D-glycerate (R00024, EC 4.1.1.39). Catalysed by ribulose-bisphosphate carboxylase large chain: cbbM (CATMQ487_48220).
(2) 3-Phospho-D-glycerate <=> 3-Phospho-D-glyceroyl phosphate. ATP + 3-Phospho-D-glycerate <=> ADP + 3-Phospho-D-glyceroyl phosphate (R01512, EC 2.7.2.3). Catalysed by phosphoglycerate kinase: pgk (CATMQ487_00460).
(3) 3-Phospho-D-glyceroyl phosphate <=> D-Glyceraldehyde 3-phosphate. D-Glyceraldehyde 3-phosphate + Orthophosphate + NAD+ <=> 3-Phospho-D-glyceroyl phosphate + NADH + H+ (R01061, EC 1.2.1.12). Catalysed by glyceraldehyde 3-phosphate dehydrogenase (phosphorylating): gapA (CATMQ487_01950).
(4) D-Glyceraldehyde 3-phosphate <=> Glycerone phosphate (R01015, EC 5.3.1.1). Catalysed by triosephosphate isomerase (TIM): tpiA (CATMQ487_15610).
(5) D-Glyceraldehyde 3-phosphate + Glycerone phosphate <=> D-Fructose 1,6-bisphosphate. D-Fructose 1,6-bisphosphate <=> Glycerone phosphate + D-Glyceraldehyde 3-phosphate (R01068, EC 4.1.2.13). Catalysed by fructose-bisphosphate aldolase, class II: cbbA (CATMQ487_00490), fba (CATMQ487_48000).
(6) D-Fructose 1,6-bisphosphate <=> D-Fructose 6-phosphate. D-Fructose 1,6-bisphosphate + H2O <=> D-Fructose 6-phosphate + Orthophosphate (R00762, EC 3.1.3.11). Catalysed by fructose-1,6-bisphosphatase I / sedoheptulose-1,7-bisphosphatase: fbp_3 (CATMQ487_48040); fructose-1,6-bisphosphatase I: fbp_1 (CATMQ487_31090).
(7) D-Fructose 6-phosphate + D-Glyceraldehyde 3-phosphate <=> D-Erythrose 4-phosphate + D-Xylulose 5-phosphate (R01067, EC 2.2.1.1). Catalysed by transketolase: tktA_1 (CATMQ487_01940), tktA_2 (CATMQ487_48020), CATMQ487_50840, CATMQ487_50850.
(8) D-Erythrose 4-phosphate + Glycerone phosphate <=> Sedoheptulose 1,7-bisphosphate. Sedoheptulose 1,7-bisphosphate <=> Glycerone phosphate + D-Erythrose 4-phosphate (R01829, EC 4.1.2.13). Catalysed by fructose-bisphosphate aldolase, class II: cbbA, fba.
(9) From the product of step 7: D-Erythrose 4-phosphate + D-Fructose 6-phosphate <=> Sedoheptulose 7-phosphate + D-Glyceraldehyde 3-phosphate. Sedoheptulose 7-phosphate + D-Glyceraldehyde 3-phosphate <=> D-Erythrose 4-phosphate + D-Fructose 6-phosphate (R08575, EC 2.2.1.2). Catalysed by transaldolase: talB (CATMQ487_14000).
(10) From the product of step 8: Sedoheptulose 1,7-bisphosphate <=> Sedoheptulose 7-phosphate. Sedoheptulose 1,7-bisphosphate + H2O <=> Sedoheptulose 7-phosphate + Orthophosphate (R01845, EC 3.1.3.11, 3.1.3.37). Catalysed by fructose-1,6-bisphosphatase I / sedoheptulose-1,7-bisphosphatase: fbp_3.
(11) Sedoheptulose 7-phosphate + D-Glyceraldehyde 3-phosphate <=> D-Ribose 5-phosphate + D-Xylulose 5-phosphate (R01641, EC 2.2.1.1). Catalysed by transketolase: tktA_1, tktA_2, CATMQ487_50840, CATMQ487_50850.
(12) D-Ribose 5-phosphate <=> D-Ribulose 5-phosphate (R01056, EC 5.3.1.6). Catalysed by ribose 5-phosphate isomerase A: rpiA (CATMQ487_14530); ribose 5-phosphate isomerase B: CATMQ487_50550.
(13) From the product of step 11: D-Xylulose 5-phosphate <=> D-Ribulose 5-phosphate. D-Ribulose 5-phosphate <=> D-Xylulose 5-phosphate (R01529, EC 5.1.3.1). Catalysed by ribulose-phosphate 3-epimerase: rpe_1 (CATMQ487_09100), rpe_2 (CATMQ487_48050).
(14) D-Ribulose 5-phosphate <=> D-Ribulose 1,5-bisphosphate. ATP + D-Ribulose 5-phosphate <=> ADP + D-Ribulose 1,5-bisphosphate (R01523, EC 2.7.1.19). Catalysed by phosphoribulokinase: CATMQ487_48030.

Tetrahydrofolate biosynthesis, GTP => THF (module M00126, complete in this genome)
(1) GTP <=> Formamidopyrimidine nucleoside triphosphate. GTP + H2O <=> Formamidopyrimidine nucleoside triphosphate (R00428, EC 3.5.4.16). Catalysed by GTP cyclohydrolase IA: folE (CATMQ487_23020).
(2) Formamidopyrimidine nucleoside triphosphate <=> 2,5-Diaminopyrimidine nucleoside triphosphate. Formamidopyrimidine nucleoside triphosphate + H2O <=> 2,5-Diaminopyrimidine nucleoside triphosphate + Formate (R05046, EC 3.5.4.16). Catalysed by GTP cyclohydrolase IA: folE.
(3) 2,5-Diaminopyrimidine nucleoside triphosphate <=> 2,5-Diamino-6-(5'-triphosphoryl-3',4'-trihydroxy-2'-oxopentyl)-amino-4-oxopyrimidine (R05048, EC 3.5.4.16). Catalysed by GTP cyclohydrolase IA: folE.
(4) 2,5-Diamino-6-(5'-triphosphoryl-3',4'-trihydroxy-2'-oxopentyl)-amino-4-oxopyrimidine <=> 7,8-Dihydroneopterin 3'-triphosphate. 7,8-Dihydroneopterin 3'-triphosphate + H2O <=> 2,5-Diamino-6-(5'-triphosphoryl-3',4'-trihydroxy-2'-oxopentyl)-amino-4-oxopyrimidine (R04639, EC 3.5.4.16). Catalysed by GTP cyclohydrolase IA: folE.
(5) 7,8-Dihydroneopterin 3'-triphosphate <=> Dihydroneopterin phosphate. 7,8-Dihydroneopterin 3'-triphosphate + H2O <=> Dihydroneopterin phosphate + Diphosphate (R04638, EC 3.6.1.67). Catalysed by dihydroneopterin triphosphate diphosphatase: ntpA (CATMQ487_51260).
(6) Dihydroneopterin phosphate <=> 7,8-Dihydroneopterin. Reaction R04621. No gene is listed for this step.
* Alternative to steps 5-6: 7,8-Dihydroneopterin 3'-triphosphate <=> 7,8-Dihydroneopterin. 7,8-Dihydroneopterin 3'-triphosphate + 3 H2O <=> 7,8-Dihydroneopterin + 3 Orthophosphate (R04620, EC 3.1.3.1). Catalysed by alkaline phosphatase D: phoD (CATMQ487_04500), CATMQ487_41230.
(7) 7,8-Dihydroneopterin <=> 6-(Hydroxymethyl)-7,8-dihydropterin. 7,8-Dihydroneopterin <=> Glycolaldehyde + 6-(Hydroxymethyl)-7,8-dihydropterin (R03504, EC 4.1.2.25). Catalysed by 7,8-dihydroneopterin aldolase/epimerase/oxygenase: folB (CATMQ487_07590), CATMQ487_35710.
(8) 6-(Hydroxymethyl)-7,8-dihydropterin <=> 6-Hydroxymethyl-7,8-dihydropterin diphosphate. ATP + 6-(Hydroxymethyl)-7,8-dihydropterin <=> AMP + 6-Hydroxymethyl-7,8-dihydropterin diphosphate (R03503, EC 2.7.6.3). Catalysed by 2-amino-4-hydroxy-6-hydroxymethyldihydropteridine diphosphokinase: CATMQ487_47400.
(9) From the product of step 7: 6-(Hydroxymethyl)-7,8-dihydropterin <=> Dihydropteroate. 6-(Hydroxymethyl)-7,8-dihydropterin + 4-Aminobenzoate <=> Dihydropteroate + H2O (R03066, EC 2.5.1.15). Catalysed by dihydropteroate synthase: folP (CATMQ487_36350).
(10) From the product of step 8: 6-Hydroxymethyl-7,8-dihydropterin diphosphate <=> Dihydropteroate. 6-Hydroxymethyl-7,8-dihydropterin diphosphate + 4-Aminobenzoate <=> Diphosphate + Dihydropteroate (R03067, EC 2.5.1.15). Catalysed by dihydropteroate synthase: folP.
(11) Dihydropteroate <=> Dihydrofolate. ATP + Dihydropteroate + L-Glutamate <=> ADP + Orthophosphate + Dihydrofolate (R02237, EC 6.3.2.12, 6.3.2.17). Catalysed by dihydrofolate synthase / folylpolyglutamate synthase: folC (CATMQ487_21870).
